Cofactor and Prosthetic Group Biosynthesis in Rubrobacter xylanophilus DSM 9941
Subsystem of KBase model GCF_000014185.1, a genome-scale metabolic model of Rubrobacter xylanophilus DSM 9941. It holds 5 reactions and 9 genes.
The model file names no subsystems; reactions are grouped by the subsystem or pathway that their identifiers have in BiGG, VMH, KEGG or MetaCyc, so a group may be only a fragment of its pathway.

reaction | equation | compartment | EC | gene rule | PMID
2C-methyl-D-erythritol 2,4 cyclodiphosphate dehydratase | NADH + H+ + 2-C-methyl-D-erythritol2-4-cyclodiphosphate -> H2O + NAD + 1-Hydroxy-2-methyl-2-butenyl 4-diphosphate | cytosol | - | RXYL_RS07160 | -
thiazole phosphate synthesis | ATP + L-Tyrosine + L-Cysteine + 1-deoxy-D-xylulose5-phosphate -> H2O + CO2 + PPi + AMP + L-Alanine + 2 H+ + 4-Methyl-5--2-phosphoethyl-thiazole + 4-Hydroxy-benzylalcohol | cytosol | - | RXYL_RS00560 and RXYL_RS11580 and RXYL_RS03710 and RXYL_RS11115 and RXYL_RS14440 and RXYL_RS12015 and RXYL_RS06900 | -
Cobalt-precorrin-2 C(20)-methyltransferase | S-Adenosyl-L-methionine + 2 H+ + Cobalt-precorrin 2 <-> S-Adenosyl-homocysteine + Cobalt-precorrin 3 | cytosol | 2.1.1.151 | RXYL_RS03185 | -
4-amino-2-methyl-5-phosphomethylpyrimidine synthetase | H2O + NAD + AIR -> NADH + 2 Formate + 4 H+ + 4-Amino-5-phosphomethyl-2-methylpyrimidine | cytosol | - | - | -
S-adenosylmethione:2-demethylmenaquinone methyltransferase | S-Adenosyl-L-methionine + 2-Demethylmenaquinone 8 -> S-Adenosyl-homocysteine + H+ + Menaquinone 8 | cytosol | - | - | -